Path2Models BMID000000142118: Riboflavin metabolism
Organism: Sinorhizobium meliloti GR4
12 reactions and 8 genes.
The model assigns no subsystems; reactions are grouped by the KEGG pathway of their KEGG reaction, so a group may be only a fragment of its pathway. Arrows are two-way because the pipeline did not curate directions.

1. ATP:FMN adenylyltransferase, EC 2.7.7.2
   H(+) + ATP + flavin mononucleotide ⇌ diphosphate(3-) + FAD  (intracellular)
   Genes: C770_GR4Chr0793

2. GTP 7,8-8,9-dihydrolase (diphosphate-forming), EC 3.5.4.25
   3 H2O + GTP ⇌ 2 H(+) + diphosphate(3-) + formate + 2,5-diamino-4-hydroxy-6-(5-phosphonatoribosylamino)pyrimidine(3-)  (intracellular)
   Genes: C770_GR4Chr0901

3. 2,5-Diamino-6-hydroxy-4-(5-phosphoribosylamino)-pyrimidine 2-aminohydrolase, EC 3.5.4.26
   H(+) + H2O + 2,5-diamino-4-hydroxy-6-(5-phosphonatoribosylamino)pyrimidine(3-) ⇌ NH4(+) + 5-amino-6-(5-phospho-D-ribosylamino)uracil  (intracellular)
   Genes: C770_GR4Chr1222

4. 5-amino-6-(5-phosphoribitylamino)uracil:NADP+ 1'-oxidoreductase, EC 1.1.1.193
   H(+) + 5-amino-6-(5-phospho-D-ribosylamino)uracil + NADPH ⇌ 5-amino-6-(5-phospho-D-ribitylamino)uracil + NADP(+)  (intracellular)
   Genes: C770_GR4Chr1222

5. FMNH2:NADP+ oxidoreductase, EC 1.5.1.-, 1.5.1.29, 1.5.1.38, 1.5.1.39
   2 H(+) + flavin mononucleotide + NADPH ⇌ FMNH2 + NADP(+)  (intracellular)
   Genes: C770_RS26445

6. R09083, EC 1.14.99.40
   5,6-dimethylbenzimidazole + H2O + D-erythrose 4-phosphate(2-) ⇌ FMNH2 + dioxygen  (intracellular)
   Genes: C770_GR4Chr1896

7. FMNH2:NAD+ oxidoreductase, EC 1.5.1.-, 1.5.1.29, 1.5.1.39, 1.5.1.41, 1.5.1.42
   2 H(+) + NADH(2-) + flavin mononucleotide ⇌ FMNH2 + NAD(+)  (intracellular)
   Genes: C770_RS26445

8. D-ribulose 5-phosphate formate-lyase (L-3,4-dihydroxybutan-2-one 4-phosphate-forming), EC 4.1.99.12
   H(+) + 1-deoxy-L-glycero-tetrulose 4-phosphate + formate ⇌ D-ribulose 5-phosphate(2-)  (intracellular)
   Genes: C770_GR4Chr0901

9. ATP:riboflavin 5'-phosphotransferase, EC 2.7.1.26
   H(+) + flavin mononucleotide + ADP ⇌ riboflavin + ATP  (intracellular)
   Genes: C770_GR4Chr0793

10. 6,7-Dimethyl-8-(1-D-ribityl)lumazine:6,7-dimethyl-8-(1-D-ribityl)lumazine 2,3-butanediyltransferase, EC 2.5.1.9
   H(+) + riboflavin + 5-amino-6-(D-ribitylamino)uracil ⇌ H(+) + 2 6,7-dimethyl-8-(1-D-ribityl)lumazine  (intracellular)
   Genes: C770_GR4Chr1223

11. 5-amino-6-(D-ribitylamino)uracil butanedionetransferase, EC 2.5.1.78, 2.5.1.9
   H(+) + 6,7-dimethyl-8-(1-D-ribityl)lumazine + 2 H2O + phosphate ⇌ H(+) + 1-deoxy-L-glycero-tetrulose 4-phosphate + 5-amino-6-(D-ribitylamino)uracil  (intracellular)
   Genes: C770_GR4Chr1227 or C770_GR4Chr2279

12. CTP:riboflavin 5'-phosphotransferase, EC 2.7.1.161
   H(+) + CDP + flavin mononucleotide ⇌ riboflavin + CTP(3-)  (intracellular)
   Genes: C770_GR4Chr0793